KBase model GCF_000192745.1: Riboflavin metabolism
Organism: Polymorphum gilvum SL003B-26A1
9 reactions and 5 genes.
The model file names no subsystems; reactions are grouped by the subsystem or pathway that their identifiers have in BiGG, VMH, KEGG or MetaCyc, so a group may be only a fragment of its pathway.

1. D-ribulose 5-phosphate formate-lyase (L-3,4-dihydroxybutan-2-one 4-phosphate-forming) (rxn05040_c0), EC 4.1.99.12
   D-Ribulose5-phosphate -> Formate + H+ + 3-4-dihydroxy-2-butanone4-phosphate  (cytosol)
   Genes: SL003B_RS16700

2. 5-amino-6-(D-ribitylamino)uracil butanedionetransferase (rxn03080_c0), EC 2.5.1.78
   4--1-D-Ribitylamino-5-aminouracil + 3-4-dihydroxy-2-butanone4-phosphate <-> 2 H2O + Phosphate + H+ + 6-7-Dimethyl-8--1-D-ribityllumazine  (cytosol)
   Genes: SL003B_RS09715

3. 6,7-Dimethyl-8-(1-D-ribityl)lumazine:6,7-dimethyl-8-(1-D-ribityl)lumazine 2,3-butanediyltransferase (rxn00048_c0), EC 2.5.1.9
   H+ + 2 6-7-Dimethyl-8--1-D-ribityllumazine -> Riboflavin + 4--1-D-Ribitylamino-5-aminouracil  (cytosol)
   Genes: SL003B_RS09710

4. ATP:riboflavin 5'-phosphotransferase (rxn00392_c0), EC 2.7.1.26
   ATP + Riboflavin <-> ADP + FMN + H+  (cytosol)
   Genes: SL003B_RS17360

5. ATP:FMN adenylyltransferase (rxn00122_c0), EC 2.7.7.2
   ATP + FMN -> PPi + FAD  (cytosol)
   Genes: SL003B_RS17360

6. GTP 7,8-8,9-dihydrolase (diphosphate-forming) (rxn00300_c0), EC 3.5.4.25
   3 H2O + GTP -> PPi + Formate + 3 H+ + 2,5-Diamino-6-(5'-phosphoribosylamino)-4-pyrimidineone  (cytosol)
   Genes: SL003B_RS16700

7. 2,5-Diamino-6-hydroxy-4-(5-phosphoribosylamino)-pyrimidine 2-aminohydrolase (rxn02475_c0), EC 3.5.4.26
   H2O + H+ + 2,5-Diamino-6-(5'-phosphoribosylamino)-4-pyrimidineone -> NH3 + 5-Amino-6--5-phosphoribosylaminouracil  (cytosol)
   Genes: SL003B_RS09705

8. 5-amino-6-(5-phosphoribitylamino)uracil:NADP+ 1'-oxidoreductase (rxn02474_c0), EC 1.1.1.193
   NADP + 5-Amino-6--5-phosphoribitylaminouracil <-> NADPH + H+ + 5-Amino-6--5-phosphoribosylaminouracil  (cytosol)
   Genes: SL003B_RS09705

9. pyrimidine phosphatase (rxn05039_c0), EC 3.1.3.-, 3.1.3.104
   H2O + 5-Amino-6--5-phosphoribitylaminouracil -> Phosphate + 4--1-D-Ribitylamino-5-aminouracil  (cytosol)

Genes: SL003B_RS16700, SL003B_RS17360, SL003B_RS09715, SL003B_RS09710, SL003B_RS09705